Path2Models BMID000000141364: Arachidonic acid metabolism
Organism: Corynebacterium diphtheriae (strain 31A)
2 reactions and 1 gene.
The model assigns no subsystems; reactions are grouped by the KEGG pathway of their KEGG reaction, so a group may be only a fragment of its pathway. Arrows are two-way because the pipeline did not curate directions.

reaction | equation | compartment | EC | gene rule | PMID
Glutathione: 15-HPETE oxidoreductase | 15(S)-HPETE(1-) + 2 glutathione ⇌ glutathione disulfide(2-) + H2O + 15(S)-HETE(1-) | intracellular | 1.11.1.9 | CD31A_1922 | -
Glutathione: 5-HPETE oxidoreductase | 2 glutathione + 5(S)-HPTE ⇌ glutathione disulfide(2-) + H2O + 5-hydroxy-6E,8Z,11Z,14Z-icosatetraenoate | intracellular | 1.11.1.9 | CD31A_1922 | -